A KEGG organism pathway
Organism: Halomonas sp. SH5A2 (Prokaryotes > Bacteria > other Gammaproteobacteria > Halomonas)
Derived from the reference map by orthology, which does not show that the pathway is active here.

Genes:
  mfd (HXW73_10110): transcription-repair coupling factor [K03723; EC 5.6.2.4]
  uvrA (HXW73_00585): excinuclease ABC subunit UvrA [K03701]
  uvrB (HXW73_08615): excinuclease ABC subunit UvrB [K03702]
  uvrC (HXW73_11265): excinuclease ABC subunit UvrC [K03703]
  uvrD (HXW73_17290): DNA helicase II [K03657; EC 5.6.2.4]
  HXW73_06975: ATP-dependent helicase [K03657; EC 5.6.2.4]
  HXW73_13560: ATP-binding domain-containing protein [K03657; EC 5.6.2.4]
  polA (HXW73_01955): DNA polymerase I [K02335; EC 2.7.7.7]
  ligB (HXW73_01735): NAD-dependent DNA ligase LigB [K01972; EC 6.5.1.2]
  ligA (HXW73_03735): NAD-dependent DNA ligase LigA [K01972; EC 6.5.1.2]
  HXW73_01195: ATP-dependent DNA helicase [K10844; EC 5.6.2.3]

The pathway described above: Nucleotide excision repair - Halomonas sp. SH5A2
KEGG pathway hash03420
Class: Genetic Information Processing > Replication and repair
